Pathway: Biosynthesis of amino acids - Candidatus Desulfovibrio trichonymphae
KEGG pathway dtr01230
Organism: Candidatus Desulfovibrio trichonymphae (Prokaryotes > Bacteria > Thermodesulfobacteriota > Desulfovibrio)
Genes are placed on KEGG's reference pathway by orthology. The organism may not use every step.
Class: Pathway map

This map presents a modular architecture of the biosynthesis pathways of twenty amino acids, which may be viewed as consisting of the core part and its extensions. The core part is the KEGG module for conversion of three-carbon compounds from glyceraldehyde-3P to pyruvate, together with the pathways around serine and glycine. This KEGG module is the most conserved one in the KEGG MODULE database and is found in almost all the completely sequenced genomes. The extensions are the pathways containing the reaction modules RM001, RM033, RM032, and RM002 for biosynthesis of branched-chain amino acids (left) and basic amino acids (bottom), and the pathways for biosynthesis of histidine and aromatic amino acids (top right). It is interesting to note that the so-called essential amino acids that cannot be synthesized in human and other organisms generally appear in these extensions. Furthermore, the bottom extension of basic amino acids appears to be most divergent containing multiple pathways for lysine biosynthesis and multiple gene sets for arginine biosynthesis.

Valine/isoleucine biosynthesis, pyruvate => valine / 2-oxobutanoate => isoleucine (module M00019, complete in this genome):
(1) Pyruvate => (S)-2-Acetolactate. (S)-2-Acetolactate + CO2 <=> 2 Pyruvate (R00226, EC 2.2.1.6). Catalysed by acetolactate synthase I/II/III large subunit: ilvI (RSDT_0189); acetolactate synthase I/III small subunit: ilvH (RSDT_0190).
(2) (S)-2-Acetolactate <=> 3-Hydroxy-3-methyl-2-oxobutanoic acid (R05071, EC 1.1.1.86). Catalysed by ketol-acid reductoisomerase: ilvC (RSDT_0191).
(3) 3-Hydroxy-3-methyl-2-oxobutanoic acid => (R)-2,3-Dihydroxy-3-methylbutanoate. (R)-2,3-Dihydroxy-3-methylbutanoate + NADP+ <=> 3-Hydroxy-3-methyl-2-oxobutanoic acid + NADPH + H+ (R04440, EC 1.1.1.86). Catalysed by ketol-acid reductoisomerase: ilvC.
Alternative to steps 2-3: (S)-2-Acetolactate => (R)-2,3-Dihydroxy-3-methylbutanoate. (R)-2,3-Dihydroxy-3-methylbutanoate + NADP+ <=> (S)-2-Acetolactate + NADPH + H+ (R04439, EC 1.1.1.86). Catalysed by ketol-acid reductoisomerase: ilvC.
(4) (R)-2,3-Dihydroxy-3-methylbutanoate => 3-Methyl-2-oxobutanoic acid. (R)-2,3-Dihydroxy-3-methylbutanoate <=> 3-Methyl-2-oxobutanoic acid + H2O (R04441, EC 4.2.1.9). Catalysed by dihydroxy-acid dehydratase: ilvD (RSDT_0102).
(5) 3-Methyl-2-oxobutanoic acid <=> L-Valine. L-Valine + 2-Oxoglutarate <=> 3-Methyl-2-oxobutanoic acid + L-Glutamate (R01214, EC 2.6.1.42). Catalysed by branched-chain amino acid aminotransferase: ilvE (RSDT_0122).
(6) New starting compound: 2-Oxobutanoate => (S)-2-Aceto-2-hydroxybutanoate. Pyruvate + 2-Oxobutanoate <=> (S)-2-Aceto-2-hydroxybutanoate + CO2 (R08648, EC 2.2.1.6). Catalysed by acetolactate synthase I/II/III large subunit: ilvI; acetolactate synthase I/III small subunit: ilvH.
(7) (S)-2-Aceto-2-hydroxybutanoate <=> (R)-3-Hydroxy-3-methyl-2-oxopentanoate (R05069, EC 1.1.1.86). Catalysed by ketol-acid reductoisomerase: ilvC.
(8) (R)-3-Hydroxy-3-methyl-2-oxopentanoate => (R)-2,3-Dihydroxy-3-methylpentanoate. (R)-2,3-Dihydroxy-3-methylpentanoate + NADP+ <=> (R)-3-Hydroxy-3-methyl-2-oxopentanoate + NADPH + H+ (R05068, EC 1.1.1.86). Catalysed by ketol-acid reductoisomerase: ilvC.
(9) (R)-2,3-Dihydroxy-3-methylpentanoate => (S)-3-Methyl-2-oxopentanoic acid. (R)-2,3-Dihydroxy-3-methylpentanoate <=> (S)-3-Methyl-2-oxopentanoic acid + H2O (R05070, EC 4.2.1.9). Catalysed by dihydroxy-acid dehydratase: ilvD.
(10) (S)-3-Methyl-2-oxopentanoic acid <=> L-Isoleucine. L-Isoleucine + 2-Oxoglutarate <=> (S)-3-Methyl-2-oxopentanoic acid + L-Glutamate (R02199, EC 2.6.1.42). Catalysed by branched-chain amino acid aminotransferase: ilvE.

Lysine biosynthesis, DAP aminotransferase pathway, aspartate => lysine (module M00527, complete in this genome):
(1) L-Aspartate => 4-Phospho-L-aspartate. ATP + L-Aspartate <=> ADP + 4-Phospho-L-aspartate (R00480, EC 2.7.2.4). Catalysed by aspartate kinase: lysC (RSDT_0709).
(2) 4-Phospho-L-aspartate => L-Aspartate 4-semialdehyde. L-Aspartate 4-semialdehyde + Orthophosphate + NADP+ <=> 4-Phospho-L-aspartate + NADPH + H+ (R02291, EC 1.2.1.11). Catalysed by aspartate-semialdehyde dehydrogenase: asd (RSDT_1035).
(3) L-Aspartate 4-semialdehyde => (2S,4S)-4-Hydroxy-2,3,4,5-tetrahydrodipicolinate. L-Aspartate 4-semialdehyde + Pyruvate <=> (2S,4S)-4-Hydroxy-2,3,4,5-tetrahydrodipicolinate + H2O (R10147, EC 4.3.3.7). Catalysed by 4-hydroxy-tetrahydrodipicolinate synthase: dapA (RSDT_0414).
(4) (2S,4S)-4-Hydroxy-2,3,4,5-tetrahydrodipicolinate => 2,3,4,5-Tetrahydrodipicolinate. 2,3,4,5-Tetrahydrodipicolinate + NAD+ + H2O <=> (2S,4S)-4-Hydroxy-2,3,4,5-tetrahydrodipicolinate + NADH + H+ (R04198, EC 1.17.1.8). Catalysed by 4-hydroxy-tetrahydrodipicolinate reductase: dapB (RSDT_0213). Alternatively: 2,3,4,5-Tetrahydrodipicolinate + NADP+ + H2O <=> (2S,4S)-4-Hydroxy-2,3,4,5-tetrahydrodipicolinate + NADPH + H+ (R04199, EC 1.17.1.8). Catalysed by 4-hydroxy-tetrahydrodipicolinate reductase: dapB.
(5) 2,3,4,5-Tetrahydrodipicolinate => LL-2,6-Diaminoheptanedioate. LL-2,6-Diaminoheptanedioate + 2-Oxoglutarate <=> 2,3,4,5-Tetrahydrodipicolinate + L-Glutamate + H2O (R07613, EC 2.6.1.83). Catalysed by LL-diaminopimelate aminotransferase: dapL (RSDT_0400).
(6) LL-2,6-Diaminoheptanedioate <=> meso-2,6-Diaminoheptanedioate (R02735, EC 5.1.1.7). Catalysed by diaminopimelate epimerase: dapF (RSDT_0401).
(7) meso-2,6-Diaminoheptanedioate => L-Lysine. meso-2,6-Diaminoheptanedioate <=> L-Lysine + CO2 (R00451, EC 4.1.1.20). Catalysed by diaminopimelate decarboxylase: lysA (RSDT_0536).

Tryptophan biosynthesis, chorismate => tryptophan (module M00023, complete in this genome):
(1) Chorismate => Anthranilate. Chorismate + Ammonia <=> Anthranilate + Pyruvate + H2O (R00985, EC 4.1.3.27). Catalysed by anthranilate synthase component I: trpE (RSDT_0524); anthranilate synthase/phosphoribosyltransferase: trpGD (RSDT_0523). Alternatively: Chorismate + L-Glutamine <=> Anthranilate + Pyruvate + L-Glutamate (R00986, EC 4.1.3.27). Catalysed by anthranilate synthase component I: trpE; anthranilate synthase/phosphoribosyltransferase: trpGD.
(2) Anthranilate => N-(5-Phospho-D-ribosyl)anthranilate. N-(5-Phospho-D-ribosyl)anthranilate + Diphosphate <=> Anthranilate + 5-Phospho-alpha-D-ribose 1-diphosphate (R01073, EC 2.4.2.18). Catalysed by anthranilate synthase/phosphoribosyltransferase: trpGD.
(3) N-(5-Phospho-D-ribosyl)anthranilate <=> 1-(2-Carboxyphenylamino)-1-deoxy-D-ribulose 5-phosphate (R03509, EC 5.3.1.24). Catalysed by phosphoribosylanthranilate isomerase: trpF (RSDT_0521).
(4) 1-(2-Carboxyphenylamino)-1-deoxy-D-ribulose 5-phosphate => Indoleglycerol phosphate. 1-(2-Carboxyphenylamino)-1-deoxy-D-ribulose 5-phosphate <=> Indoleglycerol phosphate + CO2 + H2O (R03508, EC 4.1.1.48). Catalysed by indole-3-glycerol phosphate synthase: trpC (RSDT_0522).
(5) Indoleglycerol phosphate => L-Tryptophan. L-Serine + Indoleglycerol phosphate <=> L-Tryptophan + D-Glyceraldehyde 3-phosphate + H2O (R02722, EC 4.2.1.20). Catalysed by tryptophan synthase alpha chain: trpA (RSDT_0519); tryptophan synthase beta chain: trpB (RSDT_0520).

Ornithine biosynthesis, glutamate => ornithine (module M00028, complete in this genome):
(1) L-Glutamate => N-Acetyl-L-glutamate. Acetyl-CoA + L-Glutamate <=> CoA + N-Acetyl-L-glutamate (R00259, EC 2.3.1.1). Catalysed by amino-acid N-acetyltransferase: argA (RSDT_0317); glutamate N-acetyltransferase / amino-acid N-acetyltransferase: argJ (RSDT_0658).
(2) N-Acetyl-L-glutamate => N-Acetyl-L-glutamate 5-phosphate. ATP + N-Acetyl-L-glutamate <=> ADP + N-Acetyl-L-glutamate 5-phosphate (R02649, EC 2.7.2.8). Catalysed by acetylglutamate kinase: argB (RSDT_1032).
(3) N-Acetyl-L-glutamate 5-phosphate => N-Acetyl-L-glutamate 5-semialdehyde. N-Acetyl-L-glutamate 5-semialdehyde + Orthophosphate + NADP+ <=> N-Acetyl-L-glutamate 5-phosphate + NADPH + H+ (R03443, EC 1.2.1.38). Catalysed by N-acetyl-gamma-glutamyl-phosphate reductase: argC (RSDT_0240).
(4) N-Acetyl-L-glutamate 5-semialdehyde => N-Acetylornithine. N-Acetylornithine + 2-Oxoglutarate <=> N-Acetyl-L-glutamate 5-semialdehyde + L-Glutamate (R02283, EC 2.6.1.11). Catalysed by acetylornithine/N-succinyldiaminopimelate aminotransferase: argD (RSDT_0407).
(5) N-Acetylornithine => L-Ornithine. N-Acetylornithine + L-Glutamate <=> L-Ornithine + N-Acetyl-L-glutamate (R02282, EC 2.3.1.35). Catalysed by glutamate N-acetyltransferase / amino-acid N-acetyltransferase: argJ.

Citrate cycle, first carbon oxidation, oxaloacetate => 2-oxoglutarate (module M00010, complete in this genome):
(1) Oxaloacetate + Acetyl-CoA => Citrate. Citrate + CoA <=> Acetyl-CoA + H2O + Oxaloacetate (R00351, EC 2.3.3.3). Catalysed by citrate (Re)-synthase: RSDT_0090.
(2) Citrate => Isocitrate. Citrate <=> cis-Aconitate + H2O (R01325, EC 4.2.1.3). Catalysed by aconitate hydratase: acnA (RSDT_0092). Then: Isocitrate <=> cis-Aconitate + H2O (R01900, EC 4.2.1.3). Catalysed by aconitate hydratase: acnA. Alternatively: Citrate <=> Isocitrate (R01324, EC 4.2.1.3). Catalysed by aconitate hydratase: acnA.
(3) Isocitrate => 2-Oxoglutarate. Isocitrate + NADP+ <=> Oxalosuccinate + NADPH + H+ (R01899, EC 1.1.1.42). Catalysed by isocitrate dehydrogenase: icd (RSDT_0091). Then: Oxalosuccinate <=> 2-Oxoglutarate + CO2 (R00268, EC 1.1.1.42). Catalysed by isocitrate dehydrogenase: icd. Alternatively: Isocitrate + NADP+ <=> 2-Oxoglutarate + CO2 + NADPH + H+ (R00267, EC 1.1.1.42). Catalysed by isocitrate dehydrogenase: icd.

Proline biosynthesis, glutamate => proline (module M00015, complete in this genome):
(1) L-Glutamate => L-Glutamyl 5-phosphate. ATP + L-Glutamate <=> ADP + L-Glutamyl 5-phosphate (R00239, EC 2.7.2.11). Catalysed by glutamate 5-kinase: proB (RSDT_0854).
(2) L-Glutamyl 5-phosphate => L-Glutamate 5-semialdehyde. L-Glutamate 5-semialdehyde + Orthophosphate + NADP+ <=> L-Glutamyl 5-phosphate + NADPH + H+ (R03313, EC 1.2.1.41). Catalysed by glutamate-5-semialdehyde dehydrogenase: proA (RSDT_0881).
(3) L-Glutamate 5-semialdehyde => (S)-1-Pyrroline-5-carboxylate. L-Glutamate 5-semialdehyde <=> (S)-1-Pyrroline-5-carboxylate + H2O (R03314). Non-enzymatic.
(4) (S)-1-Pyrroline-5-carboxylate => L-Proline. L-Proline + NADP+ <=> (S)-1-Pyrroline-5-carboxylate + NADPH + H+ (R01251, EC 1.5.1.2). Catalysed by pyrroline-5-carboxylate reductase: proC (RSDT_0799).

Arginine biosynthesis, ornithine => arginine (module M00844, complete in this genome):
(1) Carbamoyl phosphate + L-Ornithine => L-Citrulline. Carbamoyl phosphate + L-Ornithine <=> Orthophosphate + L-Citrulline (R01398, EC 2.1.3.3). Catalysed by ornithine carbamoyltransferase: argF1 (RSDT_0545).
(2) L-Citrulline + L-Aspartate => N-(L-Arginino)succinate. ATP + L-Citrulline + L-Aspartate <=> AMP + Diphosphate + N-(L-Arginino)succinate (R01954, EC 6.3.4.5). Catalysed by argininosuccinate synthase: argG (RSDT_0496).
(3) N-(L-Arginino)succinate => L-Arginine + Fumarate. N-(L-Arginino)succinate <=> Fumarate + L-Arginine (R01086, EC 4.3.2.1). Catalysed by argininosuccinate lyase: argH (RSDT_0497).

Cysteine biosynthesis, serine => cysteine (module M00021, complete in this genome):
(1) L-Serine => O-Acetyl-L-serine. L-Serine + Acetyl-CoA <=> O-Acetyl-L-serine + CoA (R00586, EC 2.3.1.30). Catalysed by serine O-acetyltransferase: cysE (RSDT_0239).
(2) O-Acetyl-L-serine + Hydrogen sulfide => L-Cysteine. O-Acetyl-L-serine + Hydrogen sulfide <=> L-Cysteine + Acetate (R00897, EC 2.5.1.47). Catalysed by cysteine synthase: cysK (RSDT_0259).

Histidine biosynthesis, PRPP => histidine (module M00026, partly present):
(1) 5-Phospho-alpha-D-ribose 1-diphosphate => 1-(5-Phospho-D-ribosyl)-ATP. 1-(5-Phospho-D-ribosyl)-ATP + Diphosphate <=> ATP + 5-Phospho-alpha-D-ribose 1-diphosphate (R01071, EC 2.4.2.17). Catalysed by ATP phosphoribosyltransferase: hisG (RSDT_0647).
(2) 1-(5-Phospho-D-ribosyl)-ATP => Phosphoribosyl-AMP. Reaction R04035. No gene is listed for this step.
(3) Phosphoribosyl-AMP => 5-(5-Phospho-D-ribosylaminoformimino)-1-(5-phosphoribosyl)-imidazole-4-carboxamide. Phosphoribosyl-AMP + H2O <=> 5-(5-Phospho-D-ribosylaminoformimino)-1-(5-phosphoribosyl)-imidazole-4-carboxamide (R04037, EC 3.5.4.19). Catalysed by phosphoribosyl-AMP cyclohydrolase: hisI (RSDT_0648).
(4) 5-(5-Phospho-D-ribosylaminoformimino)-1-(5-phosphoribosyl)-imidazole-4-carboxamide <=> N-(5'-Phospho-D-1'-ribulosylformimino)-5-amino-1-(5''-phospho-D-ribosyl)-4-imidazolecarboxamide (R04640, EC 5.3.1.16). Catalysed by phosphoribosylformimino-5-aminoimidazole carboxamide ribotide isomerase: hisA (RSDT_0992).
(5) N-(5'-Phospho-D-1'-ribulosylformimino)-5-amino-1-(5''-phospho-D-ribosyl)-4-imidazolecarboxamide => D-erythro-1-(Imidazol-4-yl)glycerol 3-phosphate. N-(5'-Phospho-D-1'-ribulosylformimino)-5-amino-1-(5''-phospho-D-ribosyl)-4-imidazolecarboxamide + L-Glutamine <=> D-erythro-1-(Imidazol-4-yl)glycerol 3-phosphate + 1-(5'-Phosphoribosyl)-5-amino-4-imidazolecarboxamide + L-Glutamate (R04558, EC 4.3.2.10). Catalysed by imidazole glycerol-phosphate synthase subunit HisF: hisF (RSDT_0023); imidazole glycerol-phosphate synthase subunit HisH: hisH (RSDT_0022).
(6) D-erythro-1-(Imidazol-4-yl)glycerol 3-phosphate => 3-(Imidazol-4-yl)-2-oxopropyl phosphate. D-erythro-1-(Imidazol-4-yl)glycerol 3-phosphate <=> 3-(Imidazol-4-yl)-2-oxopropyl phosphate + H2O (R03457, EC 4.2.1.19). Catalysed by imidazoleglycerol-phosphate dehydratase: hisB (RSDT_0990).
(7) 3-(Imidazol-4-yl)-2-oxopropyl phosphate => L-Histidinol phosphate. L-Histidinol phosphate + 2-Oxoglutarate <=> 3-(Imidazol-4-yl)-2-oxopropyl phosphate + L-Glutamate (R03243, EC 2.6.1.9). Catalysed by histidinol-phosphate aminotransferase: hisC (RSDT_0161).
(8) L-Histidinol phosphate => L-Histidinol. L-Histidinol phosphate + H2O <=> L-Histidinol + Orthophosphate (R03013, EC 3.1.3.15). Catalysed by histidinol-phosphatase (PHP family): hisJ (RSDT_0378).
(9) L-Histidinol => L-Histidinal. L-Histidinol + NAD+ <=> L-Histidinal + NADH + H+ (R03012, EC 1.1.1.23). Catalysed by histidinol dehydrogenase: hisD (RSDT_0584).
(10) L-Histidinal => L-Histidine. L-Histidinal + H2O + NAD+ <=> L-Histidine + NADH + H+ (R01163, EC 1.1.1.23). Catalysed by histidinol dehydrogenase: hisD.

Methionine biosynthesis, aspartate => homoserine => methionine (module M00017, partly present):
(1) L-Aspartate => 4-Phospho-L-aspartate. Reaction R00480 (lysC), as in step 1 of module M00527.
(2) 4-Phospho-L-aspartate => L-Aspartate 4-semialdehyde. Reaction R02291 (asd), as in step 2 of module M00527.
(3) L-Aspartate 4-semialdehyde => L-Homoserine. L-Homoserine + NAD+ <=> L-Aspartate 4-semialdehyde + NADH + H+ (R01773, EC 1.1.1.3). Catalysed by homoserine dehydrogenase: hom (RSDT_0549). Alternatively: L-Homoserine + NADP+ <=> L-Aspartate 4-semialdehyde + NADPH + H+ (R01775, EC 1.1.1.3). Catalysed by homoserine dehydrogenase: hom.
(4) L-Homoserine => O-Succinyl-L-homoserine. Succinyl-CoA + L-Homoserine <=> CoA + O-Succinyl-L-homoserine (R01777, EC 2.3.1.46). Catalysed by homoserine O-succinyltransferase/O-acetyltransferase: metA (RSDT_0485).
(5) O-Succinyl-L-homoserine => L-Cystathionine. Reaction R03260. No gene is listed for this step.
(6) From the product of step 3: L-Homoserine => O-Phospho-L-homoserine. Reaction R01771. No gene is listed for this step.
(7) O-Phospho-L-homoserine => L-Cystathionine. Reaction R13363. No gene is listed for this step.
(8) L-Cystathionine => L-Homocysteine. Reaction R01286. No gene is listed for this step.
(9) L-Homocysteine => L-Methionine. 5-Methyltetrahydrofolate + L-Homocysteine <=> Tetrahydrofolate + L-Methionine (R00946, EC 2.1.1.13). Catalysed by 5-methyltetrahydrofolate--homocysteine methyltransferase: metH (RSDT_0316).

Glycolysis, core module involving three-carbon compounds (module M00002, partly present):
(1) Glycerone phosphate <=> D-Glyceraldehyde 3-phosphate. D-Glyceraldehyde 3-phosphate <=> Glycerone phosphate (R01015, EC 5.3.1.1). Catalysed by triosephosphate isomerase (TIM): tpiA (RSDT_0270).
(2) D-Glyceraldehyde 3-phosphate <=> 3-Phospho-D-glyceroyl phosphate. D-Glyceraldehyde 3-phosphate + Orthophosphate + NAD+ <=> 3-Phospho-D-glyceroyl phosphate + NADH + H+ (R01061, EC 1.2.1.12). Catalysed by glyceraldehyde 3-phosphate dehydrogenase (phosphorylating): gap1 (RSDT_0628).
(3) 3-Phospho-D-glyceroyl phosphate <=> 3-Phospho-D-glycerate. ATP + 3-Phospho-D-glycerate <=> ADP + 3-Phospho-D-glyceroyl phosphate (R01512, EC 2.7.2.3). Catalysed by phosphoglycerate kinase: pgk (RSDT_0765).
(4) 3-Phospho-D-glycerate <=> 2-Phospho-D-glycerate. 2-Phospho-D-glycerate <=> 3-Phospho-D-glycerate (R01518, EC 5.4.2.12). Catalysed by 2,3-bisphosphoglycerate-independent phosphoglycerate mutase: gpmI (RSDT_0534).
(5) 2-Phospho-D-glycerate <=> Phosphoenolpyruvate. 2-Phospho-D-glycerate <=> Phosphoenolpyruvate + H2O (R00658, EC 4.2.1.11). Catalysed by enolase 1/2/3: eno (RSDT_0949).
(6) Phosphoenolpyruvate => Pyruvate. Reaction R00200. No gene is listed for this step.

Shikimate pathway, phosphoenolpyruvate + erythrose-4P => chorismate (module M00022, partly present):
(1) Phosphoenolpyruvate + D-Erythrose 4-phosphate => 2-Dehydro-3-deoxy-D-arabino-heptonate 7-phosphate. Reaction R01826. No gene is listed for this step.
(2) 2-Dehydro-3-deoxy-D-arabino-heptonate 7-phosphate => 3-Dehydroquinate. Reaction R03083. No gene is listed for this step.
(3) 3-Dehydroquinate => 3-Dehydroshikimate. 3-Dehydroquinate <=> 3-Dehydroshikimate + H2O (R03084, EC 4.2.1.10). Catalysed by 3-dehydroquinate dehydratase II: aroQ (RSDT_0564).
(4) 3-Dehydroshikimate => Shikimate. Reaction R02413. No gene is listed for this step.
(5) Shikimate => Shikimate 3-phosphate. ATP + Shikimate <=> ADP + Shikimate 3-phosphate (R02412, EC 2.7.1.71). Catalysed by shikimate kinase: aroL (RSDT_0165), aroK (RSDT_0983).
(6) Shikimate 3-phosphate => 5-O-(1-Carboxyvinyl)-3-phosphoshikimate. Phosphoenolpyruvate + Shikimate 3-phosphate <=> Orthophosphate + 5-O-(1-Carboxyvinyl)-3-phosphoshikimate (R03460, EC 2.5.1.19). Catalysed by 3-phosphoshikimate 1-carboxyvinyltransferase: aroA (RSDT_0003).
(7) 5-O-(1-Carboxyvinyl)-3-phosphoshikimate => Chorismate. 5-O-(1-Carboxyvinyl)-3-phosphoshikimate <=> Chorismate + Orthophosphate (R01714, EC 4.2.3.5). Catalysed by chorismate synthase: aroC (RSDT_0217).

Pentose phosphate pathway, non-oxidative phase, fructose-6P => ribose-5P (module M00007, partly present):
(1) D-Fructose 6-phosphate + D-Glyceraldehyde 3-phosphate <=> D-Erythrose 4-phosphate + D-Xylulose 5-phosphate (R01067, EC 2.2.1.1). Catalysed by transketolase: tkt (RSDT_0766).
(2) D-Erythrose 4-phosphate + D-Fructose 6-phosphate <=> Sedoheptulose 7-phosphate + D-Glyceraldehyde 3-phosphate. Reaction R08575. No gene is listed for this step.
(3) Sedoheptulose 7-phosphate + D-Glyceraldehyde 3-phosphate <=> D-Ribose 5-phosphate + D-Xylulose 5-phosphate (R01641, EC 2.2.1.1). Catalysed by transketolase: tkt.
(4) D-Xylulose 5-phosphate <=> D-Ribulose 5-phosphate. D-Ribulose 5-phosphate <=> D-Xylulose 5-phosphate (R01529, EC 5.1.3.1). Catalysed by ribulose-phosphate 3-epimerase: rpe (RSDT_0767).
(5) D-Ribulose 5-phosphate <=> D-Ribose 5-phosphate. D-Ribose 5-phosphate <=> D-Ribulose 5-phosphate (R01056, EC 5.3.1.6). Catalysed by ribose 5-phosphate isomerase B: cysS (RSDT_0312).

Phenylalanine biosynthesis, chorismate => phenylpyruvate => phenylalanine (module M00024, partly present):
(1) Chorismate <=> Prephenate (R01715, EC 5.4.99.5). Catalysed by chorismate mutase / prephenate dehydratase: pheA (RSDT_0004); chorismate mutase / prephenate dehydrogenase: tyrA (RSDT_0002).
(2) Prephenate => Phenylpyruvate. Prephenate <=> Phenylpyruvate + H2O + CO2 (R01373, EC 4.2.1.51). Catalysed by chorismate mutase / prephenate dehydratase: pheA.
(3) Phenylpyruvate => L-Phenylalanine. L-Phenylalanine + 2-Oxoglutarate <=> Phenylpyruvate + L-Glutamate (R00694, EC 2.6.1.1, 2.6.1.9). Catalysed by aspartate aminotransferase: aspB (RSDT_0548); histidinol-phosphate aminotransferase: hisC; aspartate aminotransferase: yhdR (RSDT_0562).

Tyrosine biosynthesis, chorismate => HPP => tyrosine (module M00025, partly present):
(1) Chorismate => Prephenate. Reaction R01715 (pheA, tyrA), as in step 1 of module M00024.
(2) Prephenate => 3-(4-Hydroxyphenyl)pyruvate. Prephenate + NAD+ <=> 3-(4-Hydroxyphenyl)pyruvate + CO2 + NADH + H+ (R01728, EC 1.3.1.12). Catalysed by chorismate mutase / prephenate dehydrogenase: tyrA.
(3) 3-(4-Hydroxyphenyl)pyruvate => L-Tyrosine. L-Tyrosine + 2-Oxoglutarate <=> 3-(4-Hydroxyphenyl)pyruvate + L-Glutamate (R00734, EC 2.6.1.1, 2.6.1.9). Catalysed by aspartate aminotransferase: aspB; histidinol-phosphate aminotransferase: hisC; aspartate aminotransferase: yhdR.

Isoleucine biosynthesis, pyruvate => 2-oxobutanoate (module M00535, partly present):
(1) Pyruvate => (R)-2-Methylmalate. Reaction R07399. No gene is listed for this step.
(2) (R)-2-Methylmalate => 2-Methylmaleate. (R)-2-Methylmalate <=> 2-Methylmaleate + H2O (R03896, EC 4.2.1.35). Catalysed by 3-isopropylmalate/(R)-2-methylmalate dehydratase large subunit: leuC (RSDT_0761); 3-isopropylmalate/(R)-2-methylmalate dehydratase small subunit: leuD (RSDT_0762).
(3) 2-Methylmaleate => D-erythro-3-Methylmalate. 2-Methylmaleate + H2O <=> D-erythro-3-Methylmalate (R03898, EC 4.2.1.35). Catalysed by 3-isopropylmalate/(R)-2-methylmalate dehydratase large subunit: leuC; 3-isopropylmalate/(R)-2-methylmalate dehydratase small subunit: leuD.
(4) D-erythro-3-Methylmalate => 2-Oxobutanoate. 2-Oxobutanoate + CO2 + NADH + H+ <=> D-erythro-3-Methylmalate + NAD+ (R00994, EC 1.1.1.85). Catalysed by 3-isopropylmalate dehydrogenase: leuB (RSDT_0763).

Further reactions:
N-Succinyl-2-L-amino-6-oxoheptanedioate => N-Succinyl-LL-2,6-diaminoheptanedioate. N-Succinyl-LL-2,6-diaminoheptanedioate + 2-Oxoglutarate <=> N-Succinyl-2-L-amino-6-oxoheptanedioate + L-Glutamate (R04475, EC 2.6.1.17). Catalysed by acetylornithine/N-succinyldiaminopimelate aminotransferase: argD.
L-Methionine => S-Adenosyl-L-methionine. Orthophosphate + Diphosphate + S-Adenosyl-L-methionine <=> ATP + L-Methionine + H2O (R00177, EC 2.5.1.6). Catalysed by S-adenosylmethionine synthetase: metK (RSDT_0216).
O-Phospho-L-homoserine => L-Threonine. O-Phospho-L-homoserine + H2O <=> L-Threonine + Orthophosphate (R01466, EC 4.2.3.1). Catalysed by threonine synthase: thrC (RSDT_0714).
D-Fructose 1,6-bisphosphate <=> D-Glyceraldehyde 3-phosphate. D-Fructose 1,6-bisphosphate <=> Glycerone phosphate + D-Glyceraldehyde 3-phosphate (R01068, EC 4.1.2.13). Catalysed by fructose-bisphosphate aldolase, class II: fbaA (RSDT_1014); fructose-bisphosphate aldolase / 2-amino-3,7-dideoxy-D-threo-hept-6-ulosonate synthase: fbaB (RSDT_0006).
L-Arogenate => L-Phenylalanine. L-Arogenate <=> L-Phenylalanine + H2O + CO2 (R00691, EC 4.2.1.51). Catalysed by chorismate mutase / prephenate dehydratase: pheA.
D-Ribose 5-phosphate => 5-Phospho-alpha-D-ribose 1-diphosphate. ATP + D-Ribose 5-phosphate <=> AMP + 5-Phospho-alpha-D-ribose 1-diphosphate (R01049, EC 2.7.6.1). Catalysed by ribose-phosphate pyrophosphokinase: prsA (RSDT_0307).
Pyruvate => Oxaloacetate. ATP + Pyruvate + HCO3- <=> ADP + Orthophosphate + Oxaloacetate (R00344, EC 6.4.1.1). Catalysed by pyruvate carboxylase: pyc (RSDT_0369).
3-Methyl-2-oxobutanoic acid => alpha-Isopropylmalate. alpha-Isopropylmalate + CoA <=> Acetyl-CoA + 3-Methyl-2-oxobutanoic acid + H2O (R01213, EC 2.3.3.13). Catalysed by 2-isopropylmalate synthase: RSDT_0069, leuA (RSDT_0760).
alpha-Isopropylmalate => (2R,3S)-3-Isopropylmalate. (2R,3S)-3-Isopropylmalate <=> alpha-Isopropylmalate (R10170, EC 4.2.1.33). Catalysed by 3-isopropylmalate/(R)-2-methylmalate dehydratase large subunit: leuC; 3-isopropylmalate/(R)-2-methylmalate dehydratase small subunit: leuD.
(2R,3S)-3-Isopropylmalate => 4-Methyl-2-oxopentanoate. (2R,3S)-3-Isopropylmalate + NAD+ <=> 4-Methyl-2-oxopentanoate + CO2 + NADH + H+ (R10052, EC 1.1.1.85). Catalysed by 3-isopropylmalate dehydrogenase: leuB.
L-Aspartate <=> Oxaloacetate. L-Aspartate + 2-Oxoglutarate <=> Oxaloacetate + L-Glutamate (R00355, EC 2.6.1.1). Catalysed by aspartate aminotransferase: aspB; aspartate aminotransferase: yhdR.
L-Aspartate => L-Asparagine. ATP + L-Aspartate + L-Glutamine + H2O <=> AMP + Diphosphate + L-Asparagine + L-Glutamate (R00578, EC 6.3.5.4). Catalysed by asparagine synthase (glutamine-hydrolysing): asnB (RSDT_0871).
L-Glutamate => L-Glutamine. ATP + L-Glutamate + Ammonia <=> ADP + Orthophosphate + L-Glutamine (R00253, EC 6.3.1.2). Catalysed by glutamine synthetase: glnA (RSDT_0402).
L-Glutamine => L-Glutamate. 2 L-Glutamate + NADP+ <=> L-Glutamine + 2-Oxoglutarate + NADPH + H+ (R00114, EC 1.4.1.13). Catalysed by glutamate synthase (NADPH) large chain: gltB2 (RSDT_0397); glutamate synthase (NADPH) small chain: nfnA (RSDT_0235).
Glycine <=> L-Serine. 5,10-Methylenetetrahydrofolate + Glycine + H2O <=> Tetrahydrofolate + L-Serine (R00945, EC 2.1.2.1). Catalysed by glycine hydroxymethyltransferase: glyA (RSDT_0841).
(S)-1-Pyrroline-5-carboxylate => L-Proline. L-Proline + NAD+ <=> (S)-1-Pyrroline-5-carboxylate + NADH + H+ (R01248, EC 1.5.1.2). Catalysed by pyrroline-5-carboxylate reductase: proC.
O-Phospho-L-serine => L-Cysteine. O-Phospho-L-serine + Hydrogen sulfide <=> L-Cysteine + Orthophosphate (R07274, EC 2.5.1.47). Catalysed by cysteine synthase: cysK.
L-Histidinol => L-Histidine. L-Histidinol + 2 NAD+ + H2O <=> L-Histidine + 2 NADH + 2 H+ (R01158, EC 1.1.1.23). Catalysed by histidinol dehydrogenase: hisD.
L-Leucine <=> 4-Methyl-2-oxopentanoate. L-Leucine + 2-Oxoglutarate <=> 4-Methyl-2-oxopentanoate + L-Glutamate (R01090, EC 2.6.1.42). Catalysed by branched-chain amino acid aminotransferase: ilvE.

Modules complete in this genome:
Lysine biosynthesis, DAP aminotransferase pathway, aspartate => lysine (M00527)
Valine/isoleucine biosynthesis, pyruvate => valine / 2-oxobutanoate => isoleucine (M00019)
Cysteine biosynthesis, serine => cysteine (M00021)
Tryptophan biosynthesis, chorismate => tryptophan (M00023)
Ornithine biosynthesis, glutamate => ornithine (M00028)
Citrate cycle, first carbon oxidation, oxaloacetate => 2-oxoglutarate (M00010)
PRPP biosynthesis, ribose-5P => PRPP (M00005)
Proline biosynthesis, glutamate => proline (M00015)
Leucine biosynthesis, 2-oxoisovalerate => 2-oxoisocaproate (M00432)
Arginine biosynthesis, ornithine => arginine (M00844)
